One subsystem of Roseibacterium-elongatum (paromita98/RECONSTRUCTION-OF-GENOME-SCALE-METABOLIC-MODEL), a genome-scale metabolic model of Roseicyclus elongatus: 4 reactions and 1 gene.

- Isopentenyldiphosphate <-> DMAPP in the cytosol. Isopentenyl-diphosphate delta3-delta2-isomerase (EC 5.3.3.2), encoded by NZ_CP004372_1_1078274_1077777. KEGG R01123; MetaNetX MNXR100796.
- Isopentenyldiphosphate + DMAPP <-> PPi + H+ + Geranyldiphosphate in the cytosol. Dimethylallyl-diphosphate:isopentenyl-diphosphate (EC 2.5.1.1), no gene assigned. KEGG R01658; MetaNetX MNXR97512.
- Isopentenyldiphosphate + Geranyldiphosphate -> PPi + H+ + Farnesyldiphosphate in the cytosol. Geranyl-diphosphate:isopentenyl-diphosphate geranyltrans-transferase (EC 2.5.1.10), no gene assigned. KEGG R02003; MetaNetX MNXR99634.
- Isopentenyl phosphate <-> DMAP in the cytosol. Isopentenyl phosphate isomerase (EC 5.3.3.2), encoded by NZ_CP004372_1_1078274_1077777.

Subsystem: all-trans-farnesol biosynthesis